A KEGG organism pathway
Organism: Burkholderia mallei 23344 (Prokaryotes > Bacteria > Betaproteobacteria > Burkholderia)
Derived from the reference map by orthology, which does not show that the pathway is active here.

[Genes]
* rpoB (DM55_1288): DNA-directed RNA polymerase, beta subunit [K03043; EC 2.7.7.6]
* rpoC (DM55_1289): DNA-directed RNA polymerase, beta' subunit [K03046; EC 2.7.7.6]
* rpoA (DM55_1323): DNA-directed RNA polymerase, alpha subunit [K03040; EC 2.7.7.6]
* rpoZ (DM55_2361): DNA-directed RNA polymerase, omega subunit [K03060; EC 2.7.7.6]

The pathway described above: RNA polymerase - Burkholderia mallei 23344
KEGG pathway bmal03020
Class: Genetic Information Processing > Transcription
